AGORA2 Helicobacter pylori BM013A: NAD metabolism
Organism: Helicobacter pylori BM013A
11 reactions and 6 genes.
Reactions are grouped by the subsystem they have in other AGORA2 strains.

- L-aspartate + Fumarate -> H+ + Iminoaspartate + Succinate in the cytoplasm. L-aspartate oxidase (EC 1.4.3.16), no gene assigned.
- Dihydroxyacetone phosphate + Iminoaspartate -> 2 H2O + phosphate + quinolinate(2-) in the cytoplasm. quinolinate synthase (EC 4.1.99.-), encoded by Helicobacter_pylori_BM013A__.RAST.CDS.1302.
- 2 H+ + 5-Phospho-alpha-D-ribose 1-diphosphate + quinolinate(2-) -> CO2 + Nicotinate D-ribonucleotide + Diphosphate in the cytoplasm. Nicotinate-Nucleotide Diphosphorylase (Carboxylating) (EC 2.4.2.19), encoded by Helicobacter_pylori_BM013A__.RAST.CDS.1301.
- ATP + H+ + Nicotinate D-ribonucleotide -> Deamino-NAD+ + Diphosphate in the cytoplasm. Nicotinate-Nucleotide Adenylyltransferase (EC 2.7.7.1, 2.7.7.18), encoded by Helicobacter_pylori_BM013A__.RAST.CDS.1281.
- ATP + Deamino-NAD+ + Ammonium -> AMP + H+ + NAD+ + Diphosphate in the cytoplasm. NAD synthase (nh3) (EC 6.3.1.5, 6.3.5.1), encoded by Helicobacter_pylori_BM013A__.RAST.CDS.328.
- 5,6-Dimethylbenzimidazole + Nicotinate D-ribonucleotide -> N1-(5-Phospho-alpha-D-ribosyl)-5,6-dimethylbenzimidazole + H+ + Nicotinate in the cytoplasm. Nicotinate-nucleotide dimethylbenzimidazole phosphoribosyltransferase (EC 2.4.2.21), no gene assigned.
- H+ + Nicotinate + 5-Phospho-alpha-D-ribose 1-diphosphate -> Nicotinate D-ribonucleotide + Diphosphate in the cytoplasm. NAPRTase (EC 2.4.2.11), no gene assigned.
- H+ + Nicotinate + alpha-D-Ribose 1-phosphate <-> Nicotinate D-ribonucleoside + phosphate in the cytoplasm. nucleotide phosphatase (EC 2.4.2.1), encoded by Helicobacter_pylori_BM013A__.RAST.CDS.1113.
- ATP + NAD+ -> ADP + H+ + NADP+ in the cytoplasm. NAD Kinase (EC 2.7.1.23), encoded by Helicobacter_pylori_BM013A__.RAST.CDS.1528.
- dTTP + NAD+ -> dTDP + H+ + NADP+ in the cytoplasm. NAD kinase (dTTP) (EC 2.7.1.23), encoded by Helicobacter_pylori_BM013A__.RAST.CDS.1528.
- phosphate + N-Ribosylnicotinamide <-> H+ + Nicotinamide + alpha-D-Ribose 1-phosphate in the cytoplasm. Purine-Nucleoside Phosphorylase (EC 2.4.2.-, 2.4.2.1), encoded by Helicobacter_pylori_BM013A__.RAST.CDS.1113.

Genes: Helicobacter_pylori_BM013A__.RAST.CDS.1528, Helicobacter_pylori_BM013A__.RAST.CDS.328, Helicobacter_pylori_BM013A__.RAST.CDS.1281, Helicobacter_pylori_BM013A__.RAST.CDS.1301, Helicobacter_pylori_BM013A__.RAST.CDS.1113, Helicobacter_pylori_BM013A__.RAST.CDS.1302